inosine-5'-phosphate biosynthesis I in an organism or community that the file does not name
Subsystem of output_orthofinder_from_UTI89 (PaulineGHG/aucomana), a genome-scale metabolic model of an organism or community that the file does not name. It holds 4 reactions and 3 genes.

1. bifunctional AICAR formyltransferase/IMP cyclohydrolase
   IMP + H2O <-> 5-formamido-1-(5-phospho-D-ribosyl)-imidazole-4-carboxamide  (cytosol)
   Genes: ECIAI1_4221

2. bifunctional AICAR formyltransferase/IMP cyclohydrolase
   an N10-formyltetrahydrofolate + 5-amino-1-(5-phospho-D-ribosyl)imidazole-4-carboxamide <-> a tetrahydrofolate + 5-formamido-1-(5-phospho-D-ribosyl)-imidazole-4-carboxamide  (cytosol)
   Genes: ECIAI1_4221

3. phosphoribosylaminoimidazole-succinocarboxamide synthetase
   ATP + L-aspartate + 5-amino-1-(5-phospho-D-ribosyl)imidazole-4-carboxylate -> H+ + ADP + phosphate + 5'-phosphoribosyl-4-(N-succinocarboxamide)-5-aminoimidazole  (cytosol)
   Genes: ECIAI1_2527

4. adenylosuccinate lyase
   5'-phosphoribosyl-4-(N-succinocarboxamide)-5-aminoimidazole <-> 5-amino-1-(5-phospho-D-ribosyl)imidazole-4-carboxamide + fumarate  (cytosol)
   Genes: ECIAI1_1169

Genes: ECIAI1_1169, ECIAI1_4221, ECIAI1_2527